One subsystem of iAF692_h2_co2 (desmondlun/MOST), a genome-scale metabolic model of an organism or community that the file does not name: 14 reactions.
The model file names no subsystems; reactions are grouped by the subsystem or pathway that their identifiers have in BiGG, VMH, KEGG or MetaCyc, so a group may be only a fragment of its pathway.

- GTP + 2 H2O => Formate + H+ + triaminopyrimidine triphosphate in the cytosol. GTP cyclohydrolase III, no gene assigned.
- triaminopyrimidine triphosphate => 7 8-dihydronepterin 2 :3 -cyclicphosphate + H2O + Diphosphate in the cytosol. triaminopyrimidine triphosphate phosphomutase, no gene assigned.
- 7 8-dihydronepterin 2 :3 -cyclicphosphate + H2O => Dihydroneopterin monophosphate + H+ in the cytosol. 7 8-dihydronepterin 2 :3 -cyclicphosphate hydrolase, no gene assigned.
- 4-Aminobenzoate + H+ + 5-Phospho-alpha-D-ribose 1-diphosphate => 4- B-D-ribofuranosyl aminobenzene 5 -phosphate + CO2 + Diphosphate in the cytosol. beta-ribofuranosylaminobenzene 5 -phosphate synthase, no gene assigned.
- 6-hydroxymethyl-dihydropterin pyrophosphate + 4- B-D-ribofuranosyl aminobenzene 5 -phosphate => 7 8-dihydropterin-6-ylmethyl-4- B-D-ribofuranosyl aminobenzene 5 -phosphate + Diphosphate in the cytosol. 7 8 dihydropteroate synthase methanopterin, no gene assigned.
- 7 8-dihydropterin-6-ylmethyl-4- B-D-ribofuranosyl aminobenzene 5 -phosphate + coenzyme ferredoxin 420-2 reduced => 7 8-dihydropterin-6-ylmethyl-1- 4-aminophenyl -1-deoxy-D-ribitol 5 -phosphate + coenzyme ferredoxin 420-2 oxidized in the cytosol. tetrahydromethanopterin synthesis reaction 9, no gene assigned.
- 7 8-dihydropterin-6-ylmethyl-1- 4-aminophenyl -1-deoxy-D-ribitol 5 -phosphate + H2O => 7 8-dihydropterin-6-ylmethyl-1- 4-aminophenyl -1-deoxy-D-ribitol + Phosphate in the cytosol. tetrahydromethanopterin synthesis reaction 10, no gene assigned.
- 7 8-dihydropterin-6-ylmethyl-1- 4-aminophenyl -1-deoxy-D-ribitol + 5-Phospho-alpha-D-ribose 1-diphosphate => 7 8-dihydropterin-6-ylmethyl-1- 4-aminophenyl -1-deoxy-5- 1-A-D-ribofuranosyl 5 -phosphate -D-ribitol + Diphosphate in the cytosol. tetrahydromethanopterin synthesis reaction 11, no gene assigned.
- ATP + 7 8-dihydropterin-6-ylmethyl-1- 4-aminophenyl -1-deoxy-5- 1-A-D-ribofuranosyl 5 -phosphate -D-ribitol => ADP + 7 8-dihydropterin-6-ylmethyl-1- 4-aminophenyl -1-deoxy-5- 1-A-D-ribofuranosyl 5 -diphosphate -D-ribitol in the cytosol. tetrahydromethanopterin synthesis reaction 12, no gene assigned.
- ATP + 7 8-dihydropterin-6-ylmethyl-1- 4-aminophenyl -1-deoxy-5- 1-A-D-ribofuranosyl 5 -diphosphate -D-ribitol => ADP + 7 8-dihydropterin-6-ylmethyl-1- 4-aminophenyl -1-deoxy-5- 1-A-D-ribofuranosyl 5 -triphosphate -D-ribitol in the cytosol. tetrahydromethanopterin synthesis reaction 13, no gene assigned.
- S -2-Hydroxyglutarate + 7 8-dihydropterin-6-ylmethyl-1- 4-aminophenyl -1-deoxy-5- 1-A-D-ribofuranosyl 5 -triphosphate -D-ribitol => didemethylated 7 8-dihydromethanopterin + Diphosphate in the cytosol. tetrahydromethanopterin synthesis reaction 14, no gene assigned.
- S-Adenosyl-L-methionine + didemethylated 7 8-dihydromethanopterin => S-Adenosyl-L-homocysteine + H+ + monomethylated 7 8-dihydromethanoterin in the cytosol. tetrahydromethanopterin synthesis reaction 15, no gene assigned.
- S-Adenosyl-L-methionine + monomethylated 7 8-dihydromethanoterin => S-Adenosyl-L-homocysteine + H+ + 7 8-dihydromethanopterin in the cytosol. tetrahydromethanopterin synthesis reaction 16, no gene assigned.
- coenzyme ferredoxin 420-2 reduced + 7 8-dihydromethanopterin => coenzyme ferredoxin 420-2 oxidized + 5 6 7 8-tetrahydromethanopterin in the cytosol. dihydromethanoterin reductase, no gene assigned.

Subsystem: Tetrahydramethanopterin Biosynthesis